B_wexlerae (DriesClose/Validation-PaRMMoSaHN): suberin monomers biosynthesis
Organism: an organism or community that the file does not name
50 reactions and 2 genes.

1. Butanoate:CoA ligase (AMP-forming) (rxn00873_c0), EC 6.2.1.2, 6.2.1.3
   ATP + CoA + Butyrate → PPi + H+ + AMP + Butyryl-CoA  (cytosol)
   Genes: KMAKEL_13825

2. S-Adenosyl-L-methionine:caffeoyl-CoA 3-O-methyltransferase (rxn01426_c0), EC 2.1.1.104
   S-Adenosyl-L-methionine + Caffeoyl-CoA ⇌ H+ + S-Adenosyl-homocysteine + Feruloyl-CoA  (cytosol)
   Genes: KMAKEL_15110

3. S-adenosyl-L-methionine:caffeoyl-CoA 3-O-methyltransferase (rxn04432_c0), EC 2.1.1.104
   S-Adenosyl-L-methionine + 5-Hydroxyferuloyl-CoA ⇌ 2 H+ + S-Adenosyl-homocysteine + Sinapoyl-CoA  (cytosol)
   Genes: KMAKEL_15110

4. Ferulate:CoA ligase (AMP-forming) (rxn01571_c0), EC 6.2.1.34
   ATP + CoA + Ferulate → PPi + H+ + AMP + Feruloyl-CoA  (cytosol)
   Genes: KMAKEL_13825

5. FACOAL140(ISO) (rxn05247_c0), EC 6.2.1.2, 6.2.1.3
   ATP + CoA + fa1 → PPi + AMP + fa1coa  (cytosol)
   Genes: KMAKEL_13825

6. FACOAL150(anteiso) (rxn05248_c0), EC 6.2.1.2, 6.2.1.3
   ATP + CoA + fa4 → PPi + AMP + fa4coa  (cytosol)
   Genes: KMAKEL_13825

7. FACOAL150(ISO) (rxn05249_c0), EC 6.2.1.2, 6.2.1.3
   ATP + CoA + fa3 → PPi + AMP + fa3coa  (cytosol)
   Genes: KMAKEL_13825

8. FACOAL160(ISO) (rxn05250_c0), EC 6.2.1.2, 6.2.1.3
   ATP + CoA + fa6 → PPi + AMP + fa6coa  (cytosol)
   Genes: KMAKEL_13825

9. FACOAL170(anteiso) (rxn05251_c0), EC 6.2.1.2, 6.2.1.3
   ATP + CoA + fa12 → PPi + AMP + fa12coa  (cytosol)
   Genes: KMAKEL_13825

10. FACOAL170(ISO) (rxn05252_c0), EC 6.2.1.2, 6.2.1.3
   ATP + CoA + fa11 → PPi + AMP + fa11coa  (cytosol)
   Genes: KMAKEL_13825

11. fatty-acid-CoA ligase (decanoate transport via vectoral Co-A coupling) (rxn08448_c0), EC 6.2.1.2, 6.2.1.3
   ATP [cytosol] + CoA [cytosol] + H+ [extracellular space] + Decanoate [extracellular space] → PPi [cytosol] + 2 H+ [cytosol] + AMP [cytosol] + Decanoyl-CoA [cytosol]
   Genes: KMAKEL_13825

12. decanoyl-CoA hydrolase (rxn08439_c0), EC 3.1.2.2
   H2O + Decanoyl-CoA → H+ + CoA + Decanoate  (cytosol)

13. fatty-acid--CoA ligase (decanoate), peroxisomal (rxn09453_c0), EC 6.2.1.2, 6.2.1.3
   ATP + CoA + Decanoate → PPi + H+ + AMP + Decanoyl-CoA  (cytosol)
   Genes: KMAKEL_13825

14. fatty-acid-CoA ligase (dodecanoate transport via vectoral Co-A coupling) (rxn08449_c0), EC 6.2.1.2, 6.2.1.3
   ATP [cytosol] + CoA [cytosol] + H+ [extracellular space] + ddca [extracellular space] → PPi [cytosol] + 2 H+ [cytosol] + AMP [cytosol] + Lauroyl-CoA [cytosol]
   Genes: KMAKEL_13825

15. lauroyl-CoA hydrolase (rxn08440_c0), EC 3.1.2.2
   H2O + Lauroyl-CoA → H+ + CoA + ddca  (cytosol)

16. acyl-coenzyme A ligase (rxn09452_c0), EC 6.2.1.2, 6.2.1.3
   ATP + CoA + ddca → PPi + H+ + AMP + Lauroyl-CoA  (cytosol)
   Genes: KMAKEL_13825

17. fatty-acid-CoA ligase (tetradecanoate transport via vectoral Co-A coupling) (rxn08450_c0), EC 6.2.1.2, 6.2.1.3
   ATP [cytosol] + CoA [cytosol] + H+ [extracellular space] + Myristic acid [extracellular space] → PPi [cytosol] + 2 H+ [cytosol] + AMP [cytosol] + Myristoyl-CoA [cytosol]
   Genes: KMAKEL_13825

18. myristoyl-CoA hydrolase (rxn08441_c0), EC 3.1.2.2
   H2O + Myristoyl-CoA → H+ + CoA + Myristic acid  (cytosol)

19. acyl-coenzyme A ligase (rxn05736_c0), EC 6.2.1.2, 6.2.1.3
   ATP + CoA + Myristic acid → PPi + H+ + AMP + Myristoyl-CoA  (cytosol)
   Genes: KMAKEL_13825

20. fatty-acid-CoA ligase (tetradecenoate transport via vectoral Co-A coupling) (rxn08451_c0), EC 6.2.1.2, 6.2.1.3
   ATP [cytosol] + CoA [cytosol] + H+ [extracellular space] + tetradecenoate [extracellular space] → PPi [cytosol] + H+ [cytosol] + AMP [cytosol] + Tetradecenoyl-CoA [cytosol]
   Genes: KMAKEL_13825

21. fatty-acid-CoA ligase (hexadecanoate transport via vectoral Co-A coupling) (rxn08452_c0), EC 6.2.1.2, 6.2.1.3
   ATP [cytosol] + CoA [cytosol] + H+ [extracellular space] + Palmitate [extracellular space] → PPi [cytosol] + 2 H+ [cytosol] + AMP [cytosol] + Palmitoyl-CoA [cytosol]
   Genes: KMAKEL_13825

22. Palmitoyl-CoA hydrolase (rxn00943_c0), EC 3.1.2.2
   H2O + Palmitoyl-CoA → H+ + CoA + Palmitate  (cytosol)

23. Palmitate:CoA ligase (AMP-forming) (rxn00947_c0), EC 6.2.1.2, 6.2.1.3
   ATP + CoA + Palmitate → PPi + H+ + AMP + Palmitoyl-CoA  (cytosol)
   Genes: KMAKEL_13825

24. fatty-acid-CoA ligase (hexadecenoate transport via vectoral Co-A coupling) (rxn08453_c0), EC 6.2.1.2, 6.2.1.3
   ATP [cytosol] + CoA [cytosol] + H+ [extracellular space] + hexadecenoate [extracellular space] → PPi [cytosol] + H+ [cytosol] + AMP [cytosol] + Hexadecenoyl-CoA [cytosol]
   Genes: KMAKEL_13825

25. fatty-acid-CoA ligase (octadecanoate transport via vectoral Co-A coupling) (rxn08454_c0), EC 6.2.1.2, 6.2.1.3
   ATP [cytosol] + CoA [cytosol] + H+ [extracellular space] + ocdca [extracellular space] → PPi [cytosol] + 2 H+ [cytosol] + AMP [cytosol] + strcoa [cytosol]
   Genes: KMAKEL_13825

26. Stearoyl-CoA hydrolase (rxn08444_c0), EC 3.1.2.2
   H2O + strcoa → H+ + CoA + ocdca  (cytosol)

27. acyl-coenzyme A ligase (rxn09449_c0), EC 6.2.1.2, 6.2.1.3
   ATP + CoA + ocdca → PPi + H+ + AMP + strcoa  (cytosol)
   Genes: KMAKEL_13825

28. fatty-acid-CoA ligase (octadecenoate transport via vectoral Co-A coupling) (rxn08455_c0), EC 6.2.1.2, 6.2.1.3
   ATP [cytosol] + CoA [cytosol] + H+ [extracellular space] + octadecenoate [extracellular space] → PPi [cytosol] + H+ [cytosol] + AMP [cytosol] + Octadecenoyl-CoA [cytosol]
   Genes: KMAKEL_13825

29. fatty-acid-CoA ligase (hexanoate transport via vectoral Co-A coupling) (rxn08456_c0), EC 6.2.1.2, 6.2.1.3
   ATP [cytosol] + CoA [cytosol] + H+ [extracellular space] + Hexanoate [extracellular space] → PPi [cytosol] + 2 H+ [cytosol] + AMP [cytosol] + Hexanoyl-CoA [cytosol]
   Genes: KMAKEL_13825

30. fatty-acid-CoA ligase (octanoate transport via vectoral Co-A coupling) (rxn08457_c0), EC 6.2.1.2, 6.2.1.3
   ATP [cytosol] + CoA [cytosol] + H+ [extracellular space] + octanoate [extracellular space] → PPi [cytosol] + 2 H+ [cytosol] + AMP [cytosol] + Octanoyl-CoA [cytosol]
   Genes: KMAKEL_13825

31. octanoyl-CoA ligase (rxn09444_c0), EC 6.2.1.2, 6.2.1.3
   ATP + CoA + octanoate → PPi + H+ + AMP + Octanoyl-CoA  (cytosol)
   Genes: KMAKEL_13825

32. fatty-acid--CoA ligase (octadecynoate) (rxn09447_c0), EC 6.2.1.2, 6.2.1.3
   ATP + CoA + octadecynoate → PPi + AMP + Octadecynoyl-CoA  (cytosol)
   Genes: KMAKEL_13825

33. fatty-acid--CoA ligase (Iso-C16:1) (rxn10019_c0), EC 6.2.1.2, 6.2.1.3
   ATP + CoA + Fatty acid (Iso-C16:1) ⇌ PPi + H+ + AMP + Iso-C16:1 CoA  (cytosol)
   Genes: KMAKEL_13825

34. fatty-acid--CoA ligase (anteiso-C17:1) (rxn10020_c0), EC 6.2.1.2, 6.2.1.3
   ATP + CoA + Fatty acid (Anteiso-C17:1) ⇌ PPi + H+ + AMP + Anteiso-C17:1 CoA  (cytosol)
   Genes: KMAKEL_13825

35. fatty-acid--CoA ligase (Iso-C17:1) (rxn10021_c0), EC 6.2.1.2, 6.2.1.3
   ATP + CoA + Fatty acid (Iso-C17:1) ⇌ PPi + H+ + AMP + Iso-C17:1 CoA  (cytosol)
   Genes: KMAKEL_13825

36. fatty-acid--CoA ligase (Iso-C14:0) (rxn10404_c0), EC 6.2.1.2, 6.2.1.3
   ATP + CoA + fa1 → PPi + AMP + Iso-C14:0 CoA  (cytosol)
   Genes: KMAKEL_13825

37. fatty-acid--CoA ligase (anteiso-C15:0) (rxn10405_c0), EC 6.2.1.2, 6.2.1.3
   ATP + CoA + fa4 → PPi + AMP + Anteiso-C15:0 CoA  (cytosol)
   Genes: KMAKEL_13825

38. fatty-acid--CoA ligase (Iso-C15:0) (rxn10406_c0), EC 6.2.1.2, 6.2.1.3
   ATP + CoA + fa3 → PPi + AMP + Iso-C15:0 CoA  (cytosol)
   Genes: KMAKEL_13825

39. fatty-acid--CoA ligase (Iso-C16:0) (rxn10407_c0), EC 6.2.1.2, 6.2.1.3
   ATP + CoA + fa6 → PPi + AMP + Iso-C16:0 CoA  (cytosol)
   Genes: KMAKEL_13825

40. fatty-acid--CoA ligase (Iso-C17:0) (rxn10409_c0), EC 6.2.1.2, 6.2.1.3
   ATP + CoA + fa11 → PPi + AMP + Iso-C17:0 CoA  (cytosol)
   Genes: KMAKEL_13825

41. Icosanoyl-CoA hydrolase (rxn11710_c0), EC 3.1.2.2
   H2O + Icosanoyl-CoA → 2 H+ + CoA + Arachidic acid  (cytosol)

42. Oleoyl-CoA hydrolase (rxn11711_c0), EC 3.1.2.2
   H2O + Oleoyl-CoA → H+ + CoA + Oleate  (cytosol)

43. acyl coa transferase (c18:1(c9)) (rxn12282_c0), EC 6.2.1.2, 6.2.1.3
   ATP + CoA + Oleate → PPi + H+ + AMP + cis-octadec-9-enoyl-coa  (cytosol)
   Genes: KMAKEL_13825

44. Linoleoyl-CoA hydrolase (rxn11712_c0), EC 3.1.2.2
   H2O + Linoleoyl-CoA → 2 H+ + CoA + Linoleate  (cytosol)

45. rxn11713 (rxn11713_c0), EC 3.1.2.2
   H2O + alpha-Linolenoyl-CoA → 2 H+ + CoA + Linolenate  (cytosol)

46. rxn11714 (rxn11714_c0), EC 3.1.2.2
   H2O + (5Z,8Z,11Z,14Z,17Z)-Icosapentaenoyl-CoA → 2 H+ + CoA + Eicosapentaenoic acid  (cytosol)

47. rxn11715 (rxn11715_c0), EC 3.1.2.2
   H2O + (4Z,7Z,10Z,13Z,16Z,19Z)-Docosahexaenoyl-CoA → 2 H+ + CoA + Docosahexaenoic acid  (cytosol)

48. rxn11716 (rxn11716_c0), EC 3.1.2.2
   H2O + gamma-Linolenoyl-CoA → 2 H+ + CoA + Gamolenic acid  (cytosol)

49. rxn11717 (rxn11717_c0), EC 3.1.2.2
   H2O + 8,11,14-Icosatrienoyl-CoA → 2 H+ + CoA + 8,11,14-Icosatrienoate  (cytosol)

50. rxn11718 (rxn11718_c0), EC 3.1.2.2
   H2O + Arachidonyl-CoA → 2 H+ + CoA + Arachidonate  (cytosol)